1321783.0 (lanl/friendlyNets): Alanine, aspartate and glutamate metabolism
Organism: Peptostreptococcaceae bacterium oral taxon 113
9 reactions and 8 genes.
The model file names no subsystems; reactions are grouped by the subsystem or pathway that their identifiers have in BiGG, VMH, KEGG or MetaCyc, so a group may be only a fragment of its pathway.

reaction | equation | compartment | EC | gene rule | PMID
rxn00340_c0: L-Aspartate:ammonia ligase (AMP-forming) | ATP + NH3 + L-Aspartate -> L-Asparagine + PPi + AMP + 2 H+ | cytosol | 6.3.1.1, 6.3.5.4 | ERJ82747.1 | -
rxn00348_c0: aspartate racemase | L-Aspartate <-> D-Aspartate | cytosol | 5.1.1.13 | ERJ82814.1 | -
rxn00113_c0: Carbon-dioxide:ammonia ligase (ADP-forming,carbamate-phosphorylating) | H2O + 2 ATP + CO2 + NH3 -> Carbamoylphosphate + 2 ADP + Phosphate + 3 H+ | cytosol | 6.3.4.16, 6.3.4.16- | ERJ80819.1 | -
rxn00189_c0: L-Glutamine amidohydrolase | H2O + L-Glutamine -> NH3 + L-Glutamate | cytosol | 3.5.1.2, 3.5.1.38, 6.3.5.4 | ERJ79516.1 | -
rxn00184_c0: L-Glutamate:NADP+ oxidoreductase (deaminating) | H2O + NADP + L-Glutamate <-> NADPH + NH3 + 2-Oxoglutarate + H+ | cytosol | 1.4.1.3, 1.4.1.4 | ERJ84789.1 | -
rxn00260_c0: L-Aspartate:2-oxoglutarate aminotransferase | 2-Oxoglutarate + L-Aspartate <-> L-Glutamate + Oxaloacetate | cytosol | 2.6.1.1 | ERJ85101.1 | -
rxn00278_c0: L-Alanine:NAD+ oxidoreductase (deaminating) | H2O + NAD + L-Alanine <-> NADH + NH3 + Pyruvate + H+ | cytosol | 1.4.1.1 | ERJ84779.1 | -
rxn00347_c0: L-Aspartate ammonia-lyase | L-Aspartate <-> NH3 + Fumarate | cytosol | 3.5.1.38, 4.3.1.1 | ERJ83529.1 | -
rxn15064_c0: L-glutamine:D-fructose-6-phosphate isomerase (deaminating) | L-Glutamine + 6-O-phosphonato-beta-D-fructofuranose -> L-Glutamate + D-Glucosamine phosphate | cytosol | 2.6.1.16 | - | -

Genes: ERJ82747.1, ERJ82814.1, ERJ80819.1, ERJ79516.1, ERJ84789.1, ERJ84779.1, ERJ85101.1, ERJ83529.1